One subsystem of Gut microbiome atlas model msp_0674, a genome-scale metabolic model of [Eubacterium] sp. 2789STDY5834909 (metagenomic species pangenome msp_0674): 3 reactions.
The model file names no subsystems; reactions are grouped by the subsystem or pathway that their identifiers have in BiGG, VMH, KEGG or MetaCyc, so a group may be only a fragment of its pathway.

reaction | equation | compartment | EC | gene rule | PMID
rxn07804 | 2 NADPH + 2 H+ + Trinitrotoluene → H2O + 2 NADP + 4-Hydroxylamino-2,6-dinitrotoluene | cytosol | 1.-.-.- | - | -
rxn07807 | 2 NADH + 2 H+ + Trinitrotoluene → H2O + 2 NAD + 4-Hydroxylamino-2,6-dinitrotoluene | cytosol | 1.-.-.- | - | -
rxn07832 | 2 NADH + 2 H+ + Trinitrotoluene ⇌ H2O + 2 NAD + 2-Hydroxylamino-4,6-dinitrotoluene | cytosol | 1.-.-.- | - | -

Subsystem: Nitrotoluene degradation